Organism: Campylobacter showae CSUNSWCD
Category: Metabolite Pathway / Metabolic
Propagated by homology from SMP0001767

Description:
Phospholipids are membrane components in E. coli. The major phospholipids of E. coli are phosphatidylethanolamine, phosphatidylglycerol, and cardiolipin. All phospholipids contain sn-glycerol-3-phosphate esterified with fatty acids at the sn-1 and sn-2 positions. The reaction starts from a glycerone phosphate (dihydroxyacetone phosphate) produced in glycolysis. The glycerone phosphate is transformed into an sn-glycerol 3-phosphate (glycerol 3 phosphate) by NADPH-driven glycerol-3-phosphate dehydrogenase. sn-Glycerol 3-phosphate is transformed to a 1-acyl-sn-glycerol 3-phosphate (lysophosphatidic acid). This can be achieved by an sn-glycerol-3-phosphate acyltransferase that interacts either with a long-chain acyl-CoA or with an acyl-[acp]. The 1-acyl-sn-glycerol 3-phosphate is transformed into a 1,2-diacyl-sn-glycerol 3-phosphate (phosphatidic acid) through a 1-acylglycerol-3-phosphate O-acyltransferase. This compound is then converted into a CPD-diacylglycerol through a CTP phosphatidate cytididyltransferase. CPD-diacylglycerol can be transformed either into an L-1-phosphatidylserine or an L-1-phosphatidylglycerol-phosphate through a phosphatidylserine synthase or a phosphatidylglycerophosphate synthase, respectively. The L-1-phosphatidylserine transforms into L-1-phosphatidylethanolamine through a phosphatidylserine decarboxylase. On the other hand, L-1-phosphatidylglycerol-phosphate gets transformed into an L-1-phosphatidyl-glycerol through a phosphatidylglycerophosphatase. These 2 products combine to produce a cardiolipin and an ethanolamine. The L-1 phosphatidyl-glycerol can also interact with cardiolipin synthase resulting in a glycerol and a cardiolipin.

Pathway: Phospholipid Biosynthesis CL(10:0/16:1(9Z)/10:0/16:1(9Z)) (SMP0560412)